One subsystem of phaeogem Ectocarpus sp6 SP, a genome-scale metabolic model of Ectocarpus: 10 reactions and 16 genes.

reaction | equation | compartment | EC | gene rule | PMID
RXN-16112 | (7Z,10Z,13Z,16Z)-3-oxodocosatetraenoyl-CoA + NADPH + H+ => (3R,7Z,10Z,13Z,16Z)-3-hydroxydocosatetraenoyl-CoA + NADP+ | cytosol | - | (Ecto_sp6_S_contig112_1558_1) or (Ecto_sp6_S_contig12_2148_1) | -
RXN-16113 | (3R,7Z,10Z,13Z,16Z)-3-hydroxydocosatetraenoyl-CoA => (2E,7Z,10Z,13Z,16Z)-docosapentaenoyl-CoA + H2O | cytosol | - | (Ecto_sp6_S_contig74_16507_1) or (Ecto_sp6_S_contig59_14518_1) | -
RXN-16114 | (2E,7Z,10Z,13Z,16Z)-docosapentaenoyl-CoA + NADPH + H+ => adrenoyl-CoA + NADP+ | cytosol | - | (Ecto_sp6_S_contig12_2194_1) or (Ecto_sp6_S_contig16_4543_1) | -
RXN-17109 | (9Z,12Z,15Z,18Z)-3-oxotetracosatetraenoyl-CoA + NADPH + H+ => (3R,9Z,12Z,15Z,18Z)-3-hydroxytetracosatetraenoyl-CoA + NADP+ | cytosol | - | (Ecto_sp6_S_contig112_1558_1) or (Ecto_sp6_S_contig12_2148_1) | -
RXN-17110 | (3R,9Z,12Z,15Z,18Z)-3-hydroxytetracosatetraenoyl-CoA => (2E,9Z,12Z,15Z,18Z)-tetracosapentaenoyl-CoA + H2O | cytosol | - | (Ecto_sp6_S_contig74_16507_1) or (Ecto_sp6_S_contig59_14518_1) | -
RXN-17111 | (2E,9Z,12Z,15Z,18Z)-tetracosapentaenoyl-CoA + NADPH + H+ => (9Z,12Z,15Z,18Z)-tetracosatetraenoyl-CoA + NADP+ | cytosol | - | (Ecto_sp6_S_contig12_2194_1) or (Ecto_sp6_S_contig16_4543_1) | -
RXN-17112 | dioxygen + (9Z,12Z,15Z,18Z)-tetracosatetraenoyl-CoA + 2 a ferrocytochrome b5 + 2 H+ => (6Z,9Z,12Z,15Z,18Z)-tetracosapentaenoyl-CoA + 2 H2O + 2 a ferricytochrome b5 | cytosol | - | Ecto_sp6_S_contig55_14143_1 | -
RXN-17113 | (6Z,9Z,12Z,15Z,18Z)-tetracosapentaenoyl-CoA + dioxygen => (2E,6Z,9Z,12Z,15Z,18Z)-tetracosahexaenoyl-CoA + hydrogen peroxide | cytosol | - | (Ecto_sp6_S_contig13_2720_1) or (Ecto_sp6_S_contig28_8406_1) or (Ecto_sp6_S_contig13_2729_1) | -
enoyl-CoA hydratase | (2E,6Z,9Z,12Z,15Z,18Z)-tetracosahexaenoyl-CoA + H2O => (3S,6Z,9Z,12Z,15Z,18Z)-3-hydroxytetracosapentaenoyl-CoA | cytosol | - | (Ecto_sp6_S_contig14_3589_1) or (Ecto_sp6_S_contig21_6495_1) or (Ecto_sp6_S_contig101_808_1) or (Ecto_sp6_S_contig8_17181_1) or (Ecto_sp6_S_contig4_11383_1) | -
rxn07743 | coenzyme A + (6Z,9Z,12Z,15Z,18Z)-3-oxotetracosapentaenoyl-CoA => (4Z,7Z,10Z,13Z,16Z)-docosapentaenoyl-CoA + acetyl-CoA | cytosol | - | (Ecto_sp6_S_contig8_17181_1) or (Ecto_sp6_S_contig101_808_1) or (Ecto_sp6_S_contig13_2729_1) or (Ecto_sp6_S_contig43_12239_1) | -

Subsystem: (4Z,7Z,10Z,13Z,16Z)-docosapentaenoate biosynthesis (6-desaturase)